One subsystem of AGORA2 Bifidobacterium longum subsp longum CMCC P0001, a genome-scale metabolic model of Bifidobacterium longum subsp longum CMCC P0001, version 2.01: 20 reactions and 2 genes.

- chorismate => 4-hydroxybenzoate + Pyruvate in the cytosol. Chorismate pyruvate lyase (EC 4.1.3.40), no gene assigned. MetaNetX MNXR1161.
- 4-hydroxybenzoate + all-trans-Octaprenyl diphosphate => 3-Octaprenyl-4-hydroxybenzoate + Diphosphate in the cytosol. Hydroxybenzoate octaprenyltransferase (EC 2.5.1.39), no gene assigned. MetaNetX MNXR55621.
- 3-Octaprenyl-4-hydroxybenzoate + H+ => 2-Octaprenylphenol + CO2 in the cytosol. Octaprenyl-hydroxybenzoate decarboxylase (EC 4.1.1.-), no gene assigned. MetaNetX MNXR3978.
- 2-Octaprenylphenol + 2 ATP + 3 H2O + NAD+ => 2-Octaprenyl-6-hydroxyphenol + 2 ADP + 3 H+ + NADH + 2 phosphate in the cytosol. 2-Octaprenylphenol hydroxylase (anaerobic), no gene assigned. MetaNetX MNXR3981.
- 2-Octaprenyl-6-hydroxyphenol + S-Adenosyl-L-methionine => 2-Octaprenyl-6-methoxyphenol + S-Adenosyl-L-homocysteine + H+ in the cytosol. 2-octaprenyl-6-hydroxyphenol methylase (EC 2.1.1.222, 2.1.1.64), no gene assigned. MetaNetX MNXR3953.
- 2-Octaprenyl-6-methoxyphenol + 2 ATP + 3 H2O + NAD+ => 2-Octaprenyl-6-methoxy-1,4-benzoquinol + 2 ADP + 3 H+ + NADH + 2 phosphate in the cytosol. 2-octaprenyl-6-methoxyphenol hydroxylase (anaerobic) (EC 1.14.13.-), no gene assigned.
- 2-Octaprenyl-6-methoxy-1,4-benzoquinol + S-Adenosyl-L-methionine => 2-Octaprenyl-3-methyl-6-methoxy- 1,4-benzoquinol + S-Adenosyl-L-homocysteine + H+ in the cytosol. 2-Octaprenyl-6-methoxy-benzoquinol methylase (EC 2.1.1.201), no gene assigned. MetaNetX MNXR69584.
- 2-Octaprenyl-3-methyl-6-methoxy- 1,4-benzoquinol + 2 ATP + 3 H2O + NAD+ => 2-Octaprenyl-3-methyl-5-hydroxy-6-methoxy-1,4-benzoquinol + 2 ADP + 3 H+ + NADH + 2 phosphate in the cytosol. 2-Octaprenyl-3-methyl-6-methoxy-1,4-benzoquinol hydroxylase (anaerobic) (EC 1.14.13.-), no gene assigned. MetaNetX MNXR69587.
- 2-Octaprenyl-3-methyl-5-hydroxy-6-methoxy-1,4-benzoquinol + S-Adenosyl-L-methionine => S-Adenosyl-L-homocysteine + H+ + Ubiquinol-8 in the cytosol. 3-Dimethylubiquinonol 3-methyltransferase (EC 2.1.1.64), no gene assigned. MetaNetX MNXR1632.
- S-Adenosyl-L-homocysteine + H+ + Menaquinone 7 => 2-Demethylmenaquinone 7 + S-Adenosyl-L-methionine in the cytosol. S-adenosylmethione:2-demthylmenaquinone methyltransferase (menaquinone 7), reversed (EC 2.1.1.163), no gene assigned. MetaNetX MNXR81103.
- 2-Demethylmenaquinone 7 + CO2 + NADH + Diphosphate => 1,4-Dihydroxy-2-naphthoate + all-trans-Heptaprenyl diphosphate + NAD+ in the cytosol. 1,4-dihydroxy-2-naphthoate polyprenyltransferase (EC 2.5.1.74), no gene assigned. MetaNetX MNXR79883.
- 1,4-Dihydroxy-2-naphthoate + Phytyl diphosphate <=> CO2 + Demethylphylloquinone + H+ + Diphosphate in the cytosol. 1,4-dihydroxy-2-naphthoate octaprenyltransferase (EC 2.5.1.74), encoded by WP_013141264.1. MetaNetX MNXR74896.
- 1,4-Dihydroxy-2-naphthoate + all-trans-Octaprenyl diphosphate => 2-Demethylmenaquinone 8 + CO2 + H+ + Diphosphate in the cytosol. 1,4-dihydroxy-2-naphthoate octaprenyltransferase, encoded by 1266716.3.1173.peg.
- 1,4-Dihydroxy-2-naphthoate + H+ + all-trans-Octaprenyl diphosphate => 2-Demethylmenaquinol 8 + CO2 + Diphosphate in the cytosol. 1,4-dihydroxy-2-naphthoate octaprenyltransferase (EC 2.5.1.74), encoded by WP_013141264.1. MetaNetX MNXR55224.
- 2-Demethylmenaquinol 8 + S-Adenosyl-L-methionine => S-Adenosyl-L-homocysteine + H+ + Menaquinol 8 in the cytosol. S-adenosylmethione:2-demthylmenaquinole methyltransferase (menaquinone 8) (EC 2.1.1.163), no gene assigned. MetaNetX MNXR710.
- 2-Oxoglutarate + H+ + Isochorismate <=> 2-Succinyl-6-hydroxy-2,4-cyclohexadiene-1-carboxylate + CO2 + Pyruvate in the cytosol. 2 succinyl 6 hydroxy 2 4 cyclohexadiene 1 carboxylate synthase (EC 4.2.99.20, 2.2.1.9), no gene assigned. MetaNetX MNXR27537.
- 2-Succinyl-6-hydroxy-2,4-cyclohexadiene-1-carboxylate => H2O + o-Succinylbenzoate in the cytosol. O-succinylbenzoate-CoA synthase (EC 4.2.1.-), no gene assigned. MetaNetX MNXR4945.
- ATP + CoA + o-Succinylbenzoate => AMP + Diphosphate + O-Succinylbenzoyl-CoA in the cytosol. o-succinylbenzoate-CoA ligase (EC 6.2.1.26), no gene assigned. MetaNetX MNXR4944.
- O-Succinylbenzoyl-CoA => CoA + 1,4-Dihydroxy-2-naphthoate in the cytosol. naphthoate synthase (EC 4.1.3.36), no gene assigned. MetaNetX MNXR3857.
- chorismate <=> Isochorismate in the cytosol. isochorismate synthase (EC 5.4.99.6), no gene assigned. MetaNetX MNXR3070.

Genes: WP_013141264.1, 1266716.3.1173.peg

Subsystem: Ubiquinone and other terpenoid-quinone biosynthesis